P1_H11 (Mvgnu/glyclact): penicillin breakdown
Organism: an organism or community that the file does not name
3 reactions and 3 genes.
The model file names no subsystems; reactions are grouped by the subsystem or pathway that their identifiers have in BiGG, VMH, KEGG or MetaCyc, so a group may be only a fragment of its pathway.

reaction | equation | compartment | EC | gene rule | PMID
6 aminopenicillanic acid transport via outer membrane porin | 6 Aminopenicillanic acid [extracellular space] ⇌ 6 Aminopenicillanic acid [periplasm] | several | - | NHGGOKFI_00014 or NHGGOKFI_02617 or NHGGOKFI_02969 | -
Penicillin Amidase | H2O + Penicillin G C16H18N2O4S ⇌ 6 Aminopenicillanic acid + Phenylacetic acid | periplasm | 3.5.1.11 | - | -
Penicillin transport via outer membrane porin | Penicillin G C16H18N2O4S [extracellular space] ⇌ Penicillin G C16H18N2O4S [periplasm] | several | - | NHGGOKFI_00014 or NHGGOKFI_02617 or NHGGOKFI_02969 | -